One subsystem of SRR9205691.asm1 (Gibbons-Lab/2021_microbiome_course_data), a genome-scale metabolic model of an organism or community that the file does not name: 23 reactions and 26 genes.
The model file names no subsystems; reactions are grouped by the subsystem or pathway that their identifiers have in BiGG, VMH, KEGG or MetaCyc, so a group may be only a fragment of its pathway.

reaction | equation | compartment | EC | gene rule | PMID
Calcium transport via ABC system | ATP [cytosol] + Calcium [extracellular space] + H2O [cytosol] → ADP [cytosol] + Calcium [cytosol] + H+ [cytosol] + Phosphate [cytosol] | several | 3.6.3.8 | k141_1_181 | -
Cytochrome oxidase bd (ubiquinol-8: 2 protons) | 2 H+ [cytosol] + 0.5 O2 [cytosol] + Ubiquinol-8 [cytosol] → H2O [cytosol] + 2 H+ [extracellular space] + Ubiquinone-8 [cytosol] | several | - | k141_1_112 or k141_31_70 | -
Cytochrome oxidase bd (ubiquinol-8: 2 protons) (periplasm) | 2 H+ [cytosol] + 0.5 O2 [cytosol] + Ubiquinol-8 [cytosol] → H2O [cytosol] + 2 H+ [periplasm] + Ubiquinone-8 [cytosol] | several | - | k141_1_112 or (k141_1_112 and k141_1_113) | -
Glycerol-3-phosphate dehydrogenase (ubiquinone-8) | Glycerol 3-phosphate + Ubiquinone-8 → Dihydroxyacetone phosphate + Ubiquinol-8 | cytosol | - | k141_28_70 | -
Hydrogenase (ubiquinone-8: 2 protons) (periplasm) | Hydrogen [cytosol] + 2 H+ [cytosol] + Ubiquinone-8 [cytosol] → 2 H+ [periplasm] + Ubiquinol-8 [cytosol] | several | - | k141_53_9 | -
L-Lactate dehydrogenase (ubiquinone) | L-Lactate + Ubiquinone-8 → Pyruvate + Ubiquinol-8 | cytosol | 1.1.2.3 | k141_22_37 and k141_22_38 | -
NADH dehydrogenase (ubiquinone-8 & 3 protons) (periplasm) | 4 H+ [cytosol] + Nicotinamide adenine dinucleotide - reduced [cytosol] + Ubiquinone-8 [cytosol] → 3 H+ [periplasm] + Nicotinamide adenine dinucleotide [cytosol] + Ubiquinol-8 [cytosol] | several | 1.6.5.3 | (k141_53_1 and k141_53_10 and k141_53_3 and k141_53_4 and k141_53_7 and k141_53_9) or (k141_53_10 and k141_53_3 and k141_53_4 and k141_53_5 and k141_53_7 and k141_53_8 and k141_53_9) or (k141_53_1 and k141_53_10 and k141_53_3 and k141_53_4 and k141_53_5 and k141_53_7 and k141_53_8 and k141_53_9) | -
NADH dehydrogenase (ubiquinone-8 ) | H+ + Nicotinamide adenine dinucleotide - reduced + Ubiquinone-8 → Nicotinamide adenine dinucleotide + Ubiquinol-8 | cytosol | - | k141_53_1 or (k141_53_2 and k141_53_3 and k141_53_4 and k141_53_5 and k141_53_7 and k141_53_8 and k141_53_9) | -
NAD transhydrogenase | Nicotinamide adenine dinucleotide + Nicotinamide adenine dinucleotide phosphate - reduced → Nicotinamide adenine dinucleotide - reduced + Nicotinamide adenine dinucleotide phosphate | cytosol | 1.6.1.1, 1.6.1.2, 1.6.1.3 | k141_68_228 | -
Quinol monooxygenase (Ubiquinol-8) | 2 O2 + Ubiquinol-8 → 2 H+ + 2 Superoxide anion + Ubiquinone-8 | cytosol | - | - | -
Succinate dehyrdogenase | Flavin adenine dinucleotide reduced + Ubiquinone-8 → Flavin adenine dinucleotide oxidized + Ubiquinol-8 | cytosol | - | k141_31_155 | -
Succinate dehydrogenase (irreversible) | Ubiquinone-8 + Succinate → Fumarate + Ubiquinol-8 | cytosol | - | k141_58_33 or (k141_1_73 and k141_58_33) | -
NAD(P) transhydrogenase (periplasm) | 2 H+ [periplasm] + Nicotinamide adenine dinucleotide - reduced [cytosol] + Nicotinamide adenine dinucleotide phosphate [cytosol] → 2 H+ [cytosol] + Nicotinamide adenine dinucleotide [cytosol] + Nicotinamide adenine dinucleotide phosphate - reduced [cytosol] | several | 1.6.1.1 | k141_68_228 | -
Thioredoxin reductase (NADPH) | H+ + Nicotinamide adenine dinucleotide phosphate - reduced + Oxidized thioredoxin → Nicotinamide adenine dinucleotide phosphate + Reduced thioredoxin | cytosol | 1.6.4.5, 1.8.1.9 | k141_31_197 or k141_45_120 or k141_45_336 or k141_68_36 or (k141_45_336 and k141_68_36) | -
Cytochrome oxidase bd (menaquinol-8: 2 protons) (periplasm) | 2 H+ [cytosol] + Menaquinol 8 [cytosol] + 0.5 O2 [cytosol] → H2O [cytosol] + 2 H+ [periplasm] + Menaquinone 8 [cytosol] | several | - | (k141_1_112 and k141_1_113) or (k141_1_112 and k141_1_113 and k141_28_154) | -
Glycerol-3-phosphate dehydrogenase (menaquinone-8) | Glycerol 3-phosphate + Menaquinone 8 → Dihydroxyacetone phosphate + Menaquinol 8 | cytosol | - | k141_28_70 | -
L-Lactate dehydrogenase (menaquinone) | L-Lactate + Menaquinone 8 → Menaquinol 8 + Pyruvate | cytosol | 1.1.2.3 | k141_22_37 and k141_22_38 | -
NADH dehydrogenase (menaquinone-8 & 0 protons) | H+ + Menaquinone 8 + Nicotinamide adenine dinucleotide - reduced → Menaquinol 8 + Nicotinamide adenine dinucleotide | cytosol | - | (k141_53_10 and k141_53_3 and k141_53_7 and k141_53_8 and k141_53_9) or (k141_53_2 and k141_53_3 and k141_53_4 and k141_53_5 and k141_53_7 and k141_53_8 and k141_53_9) | -
NADH dehydrogenase (menaquinone-8 & 3 protons) (periplasm) | 4 H+ [cytosol] + Menaquinone 8 [cytosol] + Nicotinamide adenine dinucleotide - reduced [cytosol] → 3 H+ [periplasm] + Menaquinol 8 [cytosol] + Nicotinamide adenine dinucleotide [cytosol] | several | 1.6.5.3 | (k141_53_10 and k141_53_3 and k141_53_4 and k141_53_5 and k141_53_7 and k141_53_8 and k141_53_9) or (k141_53_1 and k141_53_10 and k141_53_3 and k141_53_4 and k141_53_5 and k141_53_7 and k141_53_8 and k141_53_9) | -
NADPH Quinone Reductase (Menaquinone-8) | H+ + Menaquinone 8 + Nicotinamide adenine dinucleotide phosphate - reduced → Menaquinol 8 + Nicotinamide adenine dinucleotide phosphate | cytosol | - | k141_25_8 | -
NADH dehydrogenase (demethylmenaquinone-8 & 3 protons) (periplasm) | 2-Demethylmenaquinone 8 [cytosol] + 4 H+ [cytosol] + Nicotinamide adenine dinucleotide - reduced [cytosol] → 2-Demethylmenaquinol 8 [cytosol] + 3 H+ [periplasm] + Nicotinamide adenine dinucleotide [cytosol] | several | 1.6.5.3 | (k141_53_10 and k141_53_3 and k141_53_4 and k141_53_5 and k141_53_7 and k141_53_8 and k141_53_9) or (k141_53_1 and k141_53_10 and k141_53_3 and k141_53_4 and k141_53_5 and k141_53_7 and k141_53_8 and k141_53_9) | -
Tetrathionate Dehydrogenase Demethylmenaquinol 8 periplasm | 2-Demethylmenaquinol 8 [cytosol] + Tetrathionate [periplasm] → 2-Demethylmenaquinone 8 [cytosol] + 2 H+ [periplasm] + 2 Thiosulfate [periplasm] | several | - | - | -
NADH dehydrogenase (demethylmenaquinone-8 & 0 protons) | 2-Demethylmenaquinone 8 + H+ + Nicotinamide adenine dinucleotide - reduced → 2-Demethylmenaquinol 8 + Nicotinamide adenine dinucleotide | cytosol | - | (k141_53_10 and k141_53_3 and k141_53_7 and k141_53_8 and k141_53_9) or (k141_53_2 and k141_53_3 and k141_53_4 and k141_53_5 and k141_53_7 and k141_53_8 and k141_53_9) | -

Genes: k141_1_181, k141_1_112, k141_31_70, k141_1_113, k141_28_154, k141_28_70, k141_53_9, k141_22_37, k141_22_38, k141_53_10, k141_53_3, k141_53_7, k141_53_8, k141_53_2, k141_53_4, k141_53_5, k141_53_1, k141_25_8, k141_68_228, k141_31_155, k141_58_33, k141_1_73, k141_31_197, k141_45_120, k141_45_336, k141_68_36

Subsystem: Oxidative Phosphorylation